A KEGG organism pathway
Organism: Streptococcus pneumoniae 70585 (serotype 5) (Prokaryotes > Bacteria > Bacilli > Streptococcus)
Genes are placed on KEGG's reference pathway by orthology. The organism may not use every step.

## Reactions
* NADPH + Glutathione disulfide => NADP+ + Glutathione. 2 Glutathione + NADP+ <=> Glutathione disulfide + NADPH + H+ (R00115, EC 1.8.1.7). Catalysed by glutathione reductase (NADPH): gor (SP70585_0827).
* Glutathione => Glutathione disulfide. Hydrogen peroxide + 2 Glutathione <=> Glutathione disulfide + 2 H2O (R00274, EC 1.11.1.9). Catalysed by glutathione peroxidase: SP70585_0378.
* Cys-Gly => Glycine + L-Cysteine. Cys-Gly + H2O <=> L-Cysteine + Glycine (R00899, EC 3.4.11.2). Catalysed by aminopeptidase N: SP70585_0842.
* R-S-Cysteinylglycine => S-Substituted L-cysteine + Glycine. R-S-Cysteinylglycine + H2O <=> S-Substituted L-cysteine + Glycine (R04951, EC 3.4.11.2). Catalysed by aminopeptidase N: SP70585_0842.
* NADP+ => NADPH. 6-Phospho-D-gluconate + NADP+ <=> D-Ribulose 5-phosphate + CO2 + NADPH + H+ (R01528, EC 1.1.1.44). Catalysed by 6-phosphogluconate dehydrogenase: gnd (SP70585_0446).
* NADP+ => NADPH. beta-D-Glucose 6-phosphate + NADP+ <=> D-Glucono-1,5-lactone 6-phosphate + NADPH + H+ (R02736, EC 1.1.1.363, 1.1.1.49). Catalysed by glucose-6-phosphate 1-dehydrogenase: zwf (SP70585_1305).
* Putrescine => Spermidine. S-Adenosylmethioninamine + Putrescine <=> 5'-Methylthioadenosine + Spermidine (R01920, EC 2.5.1.16). Catalysed by spermidine synthase: speE (SP70585_0957).
* Cadaverine => Aminopropylcadaverine. S-Adenosylmethioninamine + Cadaverine <=> 5'-Methylthioadenosine + Aminopropylcadaverine (R08359, EC 2.5.1.16). Catalysed by spermidine synthase: speE.

The pathway described above: Glutathione metabolism - Streptococcus pneumoniae 70585 (serotype 5)
KEGG pathway snm00480
Class: Metabolism > Metabolism of other amino acids
